Folate metabolism in Prevotella nigrescens ATCC 33563
Subsystem of AGORA2 Prevotella nigrescens ATCC 33563, a genome-scale metabolic model of Prevotella nigrescens ATCC 33563, version 2.01. It holds 30 reactions and 23 genes.
Reactions are grouped by the subsystem they have in other AGORA2 strains.

1. 4-amino-4-deoxychorismate synthase, EC 2.6.1.85
   chorismate + L-glutamine → 4-amino-4-deoxychorismate + L-glutamate  (cytoplasm)
   Genes: 997352.4.262_21.peg or 997352.4.670_22.peg

2. 4-aminobenzoate synthase, EC 4.1.3.38
   4-amino-4-deoxychorismate → 4-Aminobenzoate + H+ + Pyruvate  (cytoplasm)
   Genes: 997352.4.669.peg

3. dihydropteroate synthase, EC 2.5.1.15
   2-Amino-4-hydroxy-6-hydroxymethyl-7,8-dihydropteridine + 4-Aminobenzoate → Dihydropteroate + H2O  (cytoplasm)
   Genes: g.28899.CDS.1597

4. dihydrofolate synthase, EC 6.3.2.12
   ATP + Dihydropteroate + L-glutamate → ADP + 7,8-Dihydrofolate + H+ + phosphate  (cytoplasm)
   Genes: 997352.4.300_11_19.peg

5. dihydrofolate reductase, EC 1.5.1.3
   7,8-Dihydrofolate + NADP+ ⇌ Folate + NADPH  (cytoplasm)
   Genes: g.28899.CDS.181

6. Dihydrofolate Reductase, EC 1.5.1.3
   7,8-Dihydrofolate + H+ + NADPH ⇌ NADP+ + 5,6,7,8-Tetrahydrofolate  (cytoplasm)
   Genes: 997352.4.566_12.peg

7. Folylpolyglutamate Synthetase, EC 6.3.2.17
   ATP + 4 L-glutamate + 5,6,7,8-Tetrahydrofolate → pentaglutamyl folate (THF) + ADP + 3 H2O + H+ + phosphate  (cytoplasm)
   Genes: 997352.4.peg.300

8. TetrahydrofolateL-glutamate gamma-ligase (ADP-forming), EC 6.3.2.17
   ATP + L-glutamate + 5,6,7,8-Tetrahydrofolate → ADP + H+ + phosphate + Tetrahydrofolyl-[Glu](2)  (cytoplasm)
   Genes: 997352.4.300_11_19.peg

9. Formate-Tetrahydrofolate Ligase, EC 6.3.2.17
   ATP + Formate + 5,6,7,8-Tetrahydrofolate → 10-Formyltetrahydrofolate + ADP + phosphate  (cytoplasm)
   Genes: g.28899.CDS.268

10. Folylpolyglutamate Synthetase (10Fthf), EC 6.3.2.17
   10-Formyltetrahydrofolate + ATP + 4 L-glutamate → 10-formyltetrahydrofolate-[Glu](5) + ADP + 3 H2O + H+ + phosphate  (cytoplasm)
   Genes: g.28899.CDS.520 and g.28899.CDS.520

11. Methenyltetrahydrofolate Cyclohydrolase, EC 3.5.4.9
   H2O + 5,10-Methenyltetrahydrofolate ⇌ 10-Formyltetrahydrofolate + H+  (cytoplasm)
   Genes: g.28899.CDS.268 or (g.28899.CDS.257 and g.28899.CDS.257)

12. Glutamate formiminotransferase (EC 2.1.2.5) @ Glutamate formyltransferase
   5-Formiminotetrahydrofolate + L-glutamate ⇌ N-Formimidoyl-L-glutamate + H+ + 5,6,7,8-Tetrahydrofolate  (cytoplasm)
   Genes: g.28899.CDS.654 or g.28899.CDS.929

13. Glycine Cleavage System, EC 2.1.2.10
   Glycine + NAD+ + 5,6,7,8-Tetrahydrofolate → CO2 + 5,10-Methylenetetrahydrofolate + NADH + Ammonium  (cytoplasm)
   Genes: g.28899.CDS.380

14. Methylenetetrahydrofolate Dehydrogenase (NADP), EC 1.5.1.5
   5,10-Methylenetetrahydrofolate + NADP+ ⇌ 5,10-Methenyltetrahydrofolate + NADPH  (cytoplasm)
   Genes: g.28899.CDS.257 and g.28899.CDS.257

15. aminomethyltransferase
   5-formyltetrahydrofolate(2-) + H+ ⇌ H2O + 5,10-Methenyltetrahydrofolate  (cytoplasm)
   Genes: g.28899.CDS.380

16. 5-Methyltetrahydrofolate:NAD+ Oxidoreductase / Ec:1.5.1.20
   5-Methyltetrahydrofolate + NAD+ ⇌ 2 H+ + 5,10-Methylenetetrahydrofolate + NADH  (cytoplasm)

17. dihydropteroate synthase, EC 2.5.1.15
   4-Aminobenzoate + 6-hydroxymethyl-dihydropterin pyrophosphate → Dihydropteroate + Diphosphate  (cytoplasm)
   Genes: 997352.4.peg.1358

18. dihydropteroate synthase, EC 2.5.1.15
   2-Amino-4-hydroxy-6-hydroxymethyl-7,8-dihydropteridine diphosphate + 4-Aminobenzoate → Dihydropteroate + Diphosphate  (cytoplasm)
   Genes: 997352.4.1358.peg

19. alkaline phosphatase (Dihydroneopterin), EC 3.1.3.1
   7,8-dihydroneopterin 3-triphosphate(4-) + 3 H2O → Dihydroneopterin + 2 H+ + 3 phosphate  (cytoplasm)
   Genes: g.28899.CDS.2243

20. dihydroneopterin aldolase, EC 4.1.2.25
   Dihydroneopterin → 2-Amino-4-hydroxy-6-hydroxymethyl-7,8-dihydropteridine + glycolaldehyde  (cytoplasm)
   Genes: 997352.4.800_7.peg

21. 2-amino-4-hydroxy-6-hydroxymethyldihydropteridine diphosphokinase, EC 2.7.6.3
   2-Amino-4-hydroxy-6-hydroxymethyl-7,8-dihydropteridine + ATP → 2-Amino-4-hydroxy-6-hydroxymethyl-7,8-dihydropteridine diphosphate + AMP + H+  (cytoplasm)
   Genes: 997352.4.174.peg

22. dihydroneopterin aldolase, EC 4.1.2.25
   Dihydroneopterin → 6-hydroxymethyl dihydropterin + glycolaldehyde  (cytoplasm)
   Genes: 997352.4.peg.800

23. 6-hydroxymethyl-dihydropterin pyrophosphokinase, EC 2.7.6.3
   6-hydroxymethyl dihydropterin + ATP → 6-hydroxymethyl-dihydropterin pyrophosphate + AMP + H+  (cytoplasm)
   Genes: 997352.4.peg.174

24. Dihydroneopterin triphosphate pyrophosphatase, EC 3.6.1.-
   7,8-dihydroneopterin 3-triphosphate(4-) + H2O → Dihydroneopterin monophosphate + H+ + Diphosphate  (cytoplasm)

25. Dihydroneopterin monophosphate dephosphorylase, EC 3.6.1.-
   Dihydroneopterin monophosphate + H2O → Dihydroneopterin + phosphate  (cytoplasm)

26. 5-Formethyltetrahydrofolate Cyclo-Ligase, EC 6.3.3.2
   5-formyltetrahydrofolate(2-) + ATP → ADP + 5,10-Methenyltetrahydrofolate + phosphate  (cytoplasm)
   Genes: g.28899.CDS.764

27. GTP 7, 8-8, 9-Dihydrolase, EC 3.5.4.16
   GTP + H2O → Formamidopyrimidine nucleoside triphosphate  (cytoplasm)
   Genes: g.28899.CDS.553

28. Formamidopyrimidine Nucleoside Triphosphate 7, 8-8, 9-Dihydrolase, EC 3.5.4.16
   Formamidopyrimidine nucleoside triphosphate + H2O → 2,5-Diaminopyrimidine nucleoside triphosphate + Formate + H+  (cytoplasm)
   Genes: g.28899.CDS.553

29. GTP 7, 8-8, 9-Dihydrolase, EC 3.5.4.16
   2,5-Diaminopyrimidine nucleoside triphosphate → 2,5-Diamino-6-(5-triphosphoryl-3,4-trihydroxy-2-oxopentyl)- amino-4-oxopyrimidine  (cytoplasm)
   Genes: g.28899.CDS.553

30. 2-Amino-4-Hydroxy-6- (Erythro-1, 2, 3-Trihydroxypropyl) Dihydropteridine Triphosphate 7, 8-8, 9-Dihydrolase, EC 3.5.4.16
   7,8-dihydroneopterin 3-triphosphate(4-) + H2O → 2,5-Diamino-6-(5-triphosphoryl-3,4-trihydroxy-2-oxopentyl)- amino-4-oxopyrimidine  (cytoplasm)
   Genes: g.28899.CDS.553

Genes: 997352.4.669.peg, 997352.4.262_21.peg, 997352.4.670_22.peg, g.28899.CDS.2243, g.28899.CDS.181, 997352.4.566_12.peg, 997352.4.300_11_19.peg, 997352.4.800_7.peg, 997352.4.peg.800, g.28899.CDS.1597, 997352.4.peg.1358, 997352.4.1358.peg, g.28899.CDS.380, 997352.4.peg.300, g.28899.CDS.520, g.28899.CDS.764, g.28899.CDS.268, g.28899.CDS.654, g.28899.CDS.929, 997352.4.174.peg, 997352.4.peg.174, g.28899.CDS.257, g.28899.CDS.553